Pathway: Naphthalene degradation - Pseudomonas sp. CCOS 191
KEGG pathway psec00626
Organism: Pseudomonas sp. CCOS 191 (Prokaryotes > Bacteria > other Gammaproteobacteria > Pseudomonas)
The steps and any description are KEGG's general ones. This genome's genes are matched to them by orthology.
Class: Metabolism > Xenobiotics biodegradation and metabolism

Reactions:
* 1-Hydroxymethylnaphthalene => 1-Naphthaldehyde. 1-Hydroxymethylnaphthalene + NAD+ <=> 1-Naphthaldehyde + NADH + H+ (R06917, EC 1.1.1.1). Catalysed by S-(hydroxymethyl)glutathione dehydrogenase / alcohol dehydrogenase: frmA (CCOS191_1140); alcohol dehydrogenase: yiaY (CCOS191_2857).
* (2-Naphthyl)methanol => 2-Naphthaldehyde. (2-Naphthyl)methanol + NAD+ <=> 2-Naphthaldehyde + NADH + H+ (R06927, EC 1.1.1.1). Catalysed by S-(hydroxymethyl)glutathione dehydrogenase / alcohol dehydrogenase: frmA; alcohol dehydrogenase: yiaY.
